Citrate cycle (TCA cycle) in an organism or community that the file does not name
Subsystem of m.smithii (franciscozorrilla/Chalmers-iGEM2018), a genome-scale metabolic model of an organism or community that the file does not name. It holds 6 reactions.
The model file names no subsystems; reactions are grouped by the subsystem or pathway that their identifiers have in BiGG, VMH, KEGG or MetaCyc, so a group may be only a fragment of its pathway.

- 2-Oxoglutarate + CoA + 2 ferredoxin (oxidized) 2[4Fe-4S] <-> CO2 + 2 ferredoxin (reduced) 2[4Fe-4S] + H+ + Succinyl-CoA in the c_msi. 2 oxoglutarate synthase reversible, no gene assigned.
- Succinate + FAD <-> Fumarate + FADH2 in the c_msi. succinate dehydrogenase (EC 1.3.5.1), no gene assigned.
- Fumarate + H2O <-> L-Malate in the c_msi. fumarase, no gene assigned.
- H+ + NADH + Oxaloacetate <-> L-Malate + NAD+ in the c_msi. malate_dehydrogenase, no gene assigned.
- ATP + CoA + Succinate -> ADP + Phosphate + Succinyl-CoA in the c_msi. succinyl-CoA synthetase (EC 6.2.1.5), no gene assigned.
- Citrate + CoA <-> Acetyl-CoA + H2O + Oxaloacetate in the c_msi. acetyl-CoA:oxaloacetate C-acetyltransferase (EC 2.3.3.1), no gene assigned.